Cardiolipin Biosynthesis CL(16:0/18:0/19:0/23:0) (SMP0693697)

Organism: Rattus norvegicus
Category: Metabolite Pathway / Metabolic
Propagated by homology from SMP0238111

Description
Cardiolipin (CL) is an important component of the inner mitochondrial membrane where it constitutes about 20% of the total lipid composition. It is essential for the optimal function of numerous enzymes that are involved in mitochondrial energy metabolism (Wikipedia). Cardiolipin biosynthesis occurs mainly in the mitochondria, but there also exists an alternative synthesis route for CDP-diacylglycerol that takes place in the endoplasmic reticulum. This second route may supplement this pathway. All membrane-localized enzymes are coloured dark green in the image. First, dihydroxyacetone phosphate (or glycerone phosphate) from glycolysis is used by the cytosolic enzyme glycerol-3-phosphate dehydrogenase [NAD(+)] to synthesize sn-glycerol 3-phosphate. Second, the mitochondrial outer membrane enzyme glycerol-3-phosphate acyltransferase esterifies an acyl-group to the sn-1 position of sn-glycerol 3-phosphate to form 1-acyl-sn-glycerol 3-phosphate (lysophosphatidic acid or LPA). Third, the enzyme 1-acyl-sn-glycerol-3-phosphate acyltransferase converts LPA into phosphatidic acid (PA or 1,2-diacyl-sn-glycerol 3-phosphate) by esterifying an acyl-group to the sn-2 position of the glycerol backbone. PA is then transferred to the inner mitochondrial membrane to continue cardiolipin synthesis. Fourth, magnesium-dependent phosphatidate cytidylyltransferase catalyzes the conversion of PA into CDP-diacylglycerol. Fifth, CDP-diacylglycerol--glycerol-3-phosphate 3-phosphatidyltransferase synthesizes phosphatidylglycerophosphate (PGP). Sixth, phosphatidylglycerophosphatase and protein-tyrosine phosphatase dephosphorylates PGP to form phosphatidylglycerol (PG). Last, cardiolipin synthase catalyzes the synthesis of cardiolipin by transferring a phosphatidyl group from a second CDP-diacylglycerol to PG. It requires a divalent metal cation cofactor.

References
PMID 15057822, PMID 22673903, PMID 15489334, PMID 15632090